LPL_RA4 (Devlin-Moyer/macaw): Glutathione metabolism
Organism: Lactiplantibacillus plantarum WCFS1
4 reactions and 6 genes.

- NADPH + H+ + Glutathione disulfide → NADP+ + 2 Glutathione in the system. glutathione:NADP+ oxidoreductase (EC 1.8.1.7), encoded by lp_1822 or lp_3267 or lp_1253 or lp_0369.
- H2O + Cys-Gly ⇌ Glycine + L-Cysteine in the system. L-cysteinylglycine dipeptidase (EC 3.4.11.1, 3.4.11.2, 3.4.11.23, 3.4.13.-), encoded by lp_0937.
- ATP + L-Glutamate + L-Cysteine ⇌ ADP + Orthophosphate + gamma-L-Glutamyl-L-cysteine in the system. L-glutamate:L-cysteine gamma-ligase (ADP-forming) (EC 6.3.2.2), encoded by lp_2324.
- H2O + R-S-Cysteinylglycine → Glycine + S-Substituted L-cysteine in the system. rxn12003 (EC 3.4.11.1, 3.4.11.2, 3.4.11.23, 3.4.13.-), encoded by lp_0937.